model_updatedBiggDatabase (BioSystemsUM/bit-analysis): Transport (part 2 of 3)
Organism: an organism or community that the file does not name
415 reactions and 109 genes.
The model file names no subsystems; reactions are grouped by the subsystem or pathway that their identifiers have in BiGG, VMH, KEGG or MetaCyc, so a group may be only a fragment of its pathway.

149. atp c+h2o c+gly gln e→adp c+h c+pi c+gly gln c
   atp c ATP C10H12N5O13P3 [cytosol] + h2o c H2O H2O [cytosol] + gly gln e Gly-Gln [extracellular space] => pi c Phosphate [cytosol] + adp c ADP C10H12N5O10P2 [cytosol] + h c H+ [cytosol] + gly gln c Gly-Gln [cytosol]
   Genes: WP_014621138

150. atp c+h2o c+manb e→adp c+h c+pi c+manb c
   manb e Mannobiose (beta-1,4) [extracellular space] + atp c ATP C10H12N5O13P3 [cytosol] + h2o c H2O H2O [cytosol] => pi c Phosphate [cytosol] + adp c ADP C10H12N5O10P2 [cytosol] + h c H+ [cytosol] + manb c Mannobiose (beta-1,4) [cytosol]

151. rbl B e⇌rbl B c
   rbl B e Salicin [extracellular space] <=> rbl B c Salicin [cytosol]

152. myrsACP_e⇌
   myrsACP e Myristoyl-ACP (n-C14:0ACP) [extracellular space] => myrsACP_e_Myristoyl-ACP (n-C14:0ACP)_C25H47N2O8PRS [outside]

153. ch4s e⇌ch4s c
   ch4s e Methanethiol CH4S [extracellular space] <=> ch4s c Methanethiol CH4S [cytosol]

154. pullulan1200_e⇌
   pullulan1200 e Pullulan (n=1200 repeat units, alpha-1,4 and alph-1,6 bounds) [extracellular space] => pullulan1200_e_Pullulan (n=1200 repeat units, alpha-1,4 and alph-1,6 bounds)_C7200H12002O6001 [outside]

155. 4abutn c⇌4abutn e
   4abutn c 4-Aminobutanal [cytosol] <=> 4abutn e 4-Aminobutanal [extracellular space]

156. s_e⇌
   s e Sulfur [extracellular space] => s e Sulfur S [outside]

157. atp c+h2o c+ni2 e→adp c+h c+ni2 c+pi c, EC 3.6.3.24
   ni2 e Nickel [extracellular space] + atp c ATP C10H12N5O13P3 [cytosol] + h2o c H2O H2O [cytosol] => pi c Phosphate [cytosol] + adp c ADP C10H12N5O10P2 [cytosol] + h c H+ [cytosol] + ni2 c Nickel [cytosol]

158. fuc L e⇌fuc L c
   fuc L e L-Fucose [extracellular space] <=> fuc L c L-Fucose [cytosol]

159. atp c+h2o c+galman4 e→adp c+h c+pi c+galman4 c
   atp c ATP C10H12N5O13P3 [cytosol] + h2o c H2O H2O [cytosol] + galman4 e Galactomannan(n=4 repeat units mannose, alpha-1,4 man) [extracellular space] => pi c Phosphate [cytosol] + adp c ADP C10H12N5O10P2 [cytosol] + h c H+ [cytosol] + galman4 c Galactomannan(n=4 repeat units mannose, alpha-1,4 man) [cytosol]

160. atp c+h2o c+gly pro L e→adp c+h c+pi c+gly pro L c
   gly pro L e Gly pro L C7H12N2O3 [extracellular space] + atp c ATP C10H12N5O13P3 [cytosol] + h2o c H2O H2O [cytosol] => pi c Phosphate [cytosol] + adp c ADP C10H12N5O10P2 [cytosol] + h c H+ [cytosol] + gly pro L c Gly pro L C7H12N2O3 [cytosol]
   Genes: WP_014621138

161. atp c+h2o c+mantr e→adp c+h c+pi c+mantr c
   atp c ATP C10H12N5O13P3 [cytosol] + h2o c H2O H2O [cytosol] + mantr e Mannotriose (beta-1,4) [extracellular space] => pi c Phosphate [cytosol] + adp c ADP C10H12N5O10P2 [cytosol] + h c H+ [cytosol] + mantr c Mannotriose (beta-1,4) [cytosol]

162. atp c+h2o c+gly asn L e→adp c+h c+pi c+gly asn L c
   gly asn L e Gly asn L C6H11N3O4 [extracellular space] + atp c ATP C10H12N5O13P3 [cytosol] + h2o c H2O H2O [cytosol] => pi c Phosphate [cytosol] + gly asn L c Gly asn L C6H11N3O4 [cytosol] + adp c ADP C10H12N5O10P2 [cytosol] + h c H+ [cytosol]
   Genes: WP_014621138

163. dhap_e⇌
   dhap e Dihydroxyacetone phosphate [extracellular space] => dhap_e_Dihydroxyacetone phosphate_C3H5O6P [outside]

164. xylan12_e⇌
   xylan12 e Xylan (12 backbone units, 3 glcur side chain) [extracellular space] => xylan12_e_Xylan (12 backbone units, 3 glcur side chain)_C78H119O67 [outside]

165. glucan1500_e⇌
   glucan1500 e Beta-1,3/1,4-glucan (Barley, n=1500, Glc beta1->3,4 Glc) [extracellular space] => glucan1500_e_Beta-1,3/1,4-glucan (Barley, n=1500, Glc beta1->3,4 Glc)_C9000H15002O7501 [outside]

166. atp c+h2o c+cellb e→adp c+h c+pi c+cellb c
   cellb e Cellobiose [extracellular space] + atp c ATP C10H12N5O13P3 [cytosol] + h2o c H2O H2O [cytosol] => pi c Phosphate [cytosol] + adp c ADP C10H12N5O10P2 [cytosol] + h c H+ [cytosol] + cellb c Cellobiose [cytosol]

167. cellb e⇌cellb c
   cellb e Cellobiose [extracellular space] <=> cellb c Cellobiose [cytosol]

168. atp c+h2o c+lysglugly e→adp c+h c+pi c+lysglugly c
   lysglugly e Lysine-glutamine-glycine tripeptide [extracellular space] + atp c ATP C10H12N5O13P3 [cytosol] + h2o c H2O H2O [cytosol] => pi c Phosphate [cytosol] + adp c ADP C10H12N5O10P2 [cytosol] + h c H+ [cytosol] + lysglugly c Lysine-glutamine-glycine tripeptide [cytosol]
   Genes: WP_014621138

169. metsox S L e⇌
   metsox S L e L-Methionine Sulfoxide [extracellular space] => metsox_S__L_e_L-Methionine Sulfoxide_C5H11NO3S [outside]

170. met L ala L e⇌
   met L ala L e Met L ala L C8H16N2O3S [extracellular space] => met_L_ala__L_e_Met L ala L C8H16N2O3S_C8H16N2O3S [outside]

171. glyc3p_e⇌
   glyc3p e Glycerol 3-phosphate [extracellular space] => glyc3p_e_Glycerol 3-phosphate_C3H7O6P [outside]

172. atp c+h2o c+manttr e→adp c+h c+pi c+manttr c
   manttr e Mannotetraose [extracellular space] + atp c ATP C10H12N5O13P3 [cytosol] + h2o c H2O H2O [cytosol] => pi c Phosphate [cytosol] + adp c ADP C10H12N5O10P2 [cytosol] + h c H+ [cytosol] + manttr c Mannotetraose [cytosol]

173. 4hpro LT e⇌4hpro LT c
   4hpro LT e Trans 4 Hydroxy L proline C5H9NO3 [extracellular space] <=> 4hpro LT c Trans 4 Hydroxy L proline C5H9NO3 [cytosol]

174. acald e⇌acald c
   acald e Acetaldehyde [extracellular space] <=> acald c Acetaldehyde [cytosol]

175. arbt_e⇌
   arbt e Arbutin C12H16O7 [extracellular space] => arbt_e_Arbutin C12H16O7_C12H16O7 [outside]

176. butACP e⇌butACP c
   butACP e Butyryl-ACP (n-C4:0ACP) [extracellular space] <=> butACP c Butyryl-ACP (n-C4:0ACP) [cytosol]

177. atp c+h2o c+mobd e→adp c+h c+mobd c+pi c, EC 3.6.3.29
   mobd e Molybdate [extracellular space] + atp c ATP C10H12N5O13P3 [cytosol] + h2o c H2O H2O [cytosol] => pi c Phosphate [cytosol] + adp c ADP C10H12N5O10P2 [cytosol] + h c H+ [cytosol] + mobd c Molybdate [cytosol]

178. atp c+h2o c+ctbt e→adp c+ctbt c+h c+pi c
   ctbt e Crotonobetaine [extracellular space] + atp c ATP C10H12N5O13P3 [cytosol] + h2o c H2O H2O [cytosol] => pi c Phosphate [cytosol] + adp c ADP C10H12N5O10P2 [cytosol] + ctbt c Crotonobetaine [cytosol] + h c H+ [cytosol]
   Genes: WP_014621472

179. mnl1p_e⇌
   mnl1p e D-Mannitol 1-phosphate [extracellular space] => mnl1p_e_D-Mannitol 1-phosphate_C6H13O9P [outside]

180. inost e⇌inost c
   inost e Myo-Inositol [extracellular space] <=> inost c Myo-Inositol [cytosol]

181. forglu c⇌forglu e
   forglu c N-Formimidoyl-L-glutamate [cytosol] <=> forglu e N-Formimidoyl-L-glutamate [extracellular space]

182. atp c+h2o c+prohisglu e→adp c+h c+pi c+prohisglu c
   prohisglu e Proline-histidine-glutamine tripeptide [extracellular space] + atp c ATP C10H12N5O13P3 [cytosol] + h2o c H2O H2O [cytosol] => pi c Phosphate [cytosol] + adp c ADP C10H12N5O10P2 [cytosol] + h c H+ [cytosol] + prohisglu c Proline-histidine-glutamine tripeptide [cytosol]

183. istfrnA_e⇌
   istfrnA e Iron bound extracellular staphyloferrin A [extracellular space] => istfrnA_e_Iron bound extracellular staphyloferrin A_C17FeH24N2O14 [outside]

184. etha e⇌etha c
   etha e Ethanolamine [extracellular space] <=> etha c Ethanolamine [cytosol]

185. pep c+acgam e→acgam6p c+pyr c
   acgam e N-Acetyl-D-glucosamine [extracellular space] + pep c Phosphoenolpyruvate [cytosol] => pyr c Pyruvate [cytosol] + acgam6p c N-Acetyl-D-glucosamine 6-phosphate [cytosol]
   Genes: WP_014621931 and WP_002886106

186. mantr_e⇌
   mantr e Mannotriose (beta-1,4) [extracellular space] => mantr_e_Mannotriose (beta-1,4)_C18H32O16 [outside]

187. glcman4_e⇌
   glcman4 e Glucomannan (n=4 repeat units, glc beta-1,4 man) [extracellular space] => glcman4_e_Glucomannan (n=4 repeat units, glc beta-1,4 man)_C24H42O21 [outside]

188. atp c+h2o c+ca2 e→adp c+ca2 c+h c+pi c, EC 3.6.3.8
   ca2 e Calcium [extracellular space] + atp c ATP C10H12N5O13P3 [cytosol] + h2o c H2O H2O [cytosol] => pi c Phosphate [cytosol] + adp c ADP C10H12N5O10P2 [cytosol] + h c H+ [cytosol] + ca2 c Calcium [cytosol]

189. atp c+h2o c+gthrd e→adp c+gthrd c+h c+pi c
   atp c ATP C10H12N5O13P3 [cytosol] + h2o c H2O H2O [cytosol] + gthrd e Reduced glutathione [extracellular space] => pi c Phosphate [cytosol] + adp c ADP C10H12N5O10P2 [cytosol] + h c H+ [cytosol] + gthrd c Reduced glutathione [cytosol]
   Genes: WP_004197070 or WP_002947266 or WP_014622003 or WP_014621892 or WP_014621855 or WP_014621405 or WP_014621574 or WP_014621133 or WP_002946084 or WP_002948618 or WP_014621986 or WP_014621187 or WP_041829065 or WP_011681046 or WP_011225969 or WP_002948269 or WP_014608441 or WP_155105333 or WP_014608439 or WP_011681682 or WP_011680921 or (WP_004197070 and WP_002947266 and WP_014621892 and WP_014621855 and WP_014621405 and WP_014621574 and WP_002946084 and WP_011680888 and WP_002948618 and WP_014621986 and WP_002947796 and WP_014621187 and WP_041829065 and WP_011681046 and WP_014621236 and WP_011225969 and WP_002948269 and WP_014608441 and WP_155105333 and WP_014608439 and WP_011681682 and WP_011680921 and WP_014621956 and WP_014608534 and WP_014621773 and WP_014621017 and WP_041829124 and WP_014621538 and WP_014621028 and WP_011681651 and WP_011681349 and WP_014621386) or WP_014621956 or WP_014608534 or WP_014621773 or WP_014621017 or WP_014621538 or WP_011681651 or WP_011681349 or WP_014621386

190. pea c⇌pea e
   pea c Phenylethyl alcohol [cytosol] <=> pea e Phenylethyl alcohol [extracellular space]

191. pea_e⇌
   pea e Phenylethyl alcohol [extracellular space] => pea_e_Phenylethyl alcohol_C8H10O [outside]

192. stfrnB_e⇌
   stfrnB e Staphyloferrin B [extracellular space] => stfrnB_e_Staphyloferrin B_C19H23N2O19 [outside]

193. acglu c⇌acglu e
   acglu c N-Acetyl-L-glutamate [cytosol] <=> acglu e N-Acetyl-L-glutamate [extracellular space]

194. 3mbal c⇌3mbal e
   3mbal c 3 methylbutanal [cytosol] <=> 3mbal e 3 methylbutanal [extracellular space]

195. 3mbal_e⇌
   3mbal e 3 methylbutanal [extracellular space] => 3mbal_e_3 methylbutanal_C5H10O [outside]

196. pep c+ascb L e→ascb6p c+pyr c
   ascb L e L-Ascorbate [extracellular space] + pep c Phosphoenolpyruvate [cytosol] => pyr c Pyruvate [cytosol] + ascb6p c L-ascorbate-6-phosphate [cytosol]

197. melib_e⇌
   melib e Melibiose C12H22O11 [extracellular space] => melib_e_Melibiose C12H22O11_C12H22O11 [outside]

198. xylan8_e⇌
   xylan8 e Xylan (8 backbone units, 2 glcur side chain) [extracellular space] => xylan8_e_Xylan (8 backbone units, 2 glcur side chain)_C52H80O45 [outside]

199. atp c+h2o c+man e→adp c+h c+man c+pi c
   man e D-Mannose [extracellular space] + atp c ATP C10H12N5O13P3 [cytosol] + h2o c H2O H2O [cytosol] => man c D-Mannose [cytosol] + pi c Phosphate [cytosol] + adp c ADP C10H12N5O10P2 [cytosol] + h c H+ [cytosol]

200. all D e⇌all D c
   all D e D-Allose [extracellular space] <=> all D c D-Allose [cytosol]

201. atp c+h2o c+chol e→adp c+chol c+h c+pi c
   atp c ATP C10H12N5O13P3 [cytosol] + h2o c H2O H2O [cytosol] + chol e Choline C5H14NO [extracellular space] => pi c Phosphate [cytosol] + adp c ADP C10H12N5O10P2 [cytosol] + h c H+ [cytosol] + chol c Choline C5H14NO [cytosol]

202. glcman6_e⇌
   glcman6 e Glucomannan (n=6 repeat units, glc beta-1,4 man) [extracellular space] => glcman6_e_Glucomannan (n=6 repeat units, glc beta-1,4 man)_C36H62O31 [outside]

203. pep c+arbt e→arbt6p c+pyr c
   arbt e Arbutin C12H16O7 [extracellular space] + pep c Phosphoenolpyruvate [cytosol] => arbt6p c Arbutin 6-phosphate [cytosol] + pyr c Pyruvate [cytosol]
   Genes: WP_014621931 and WP_002886106

204. arbt6p e⇌arbt6p c
   arbt6p e Arbutin 6-phosphate [extracellular space] <=> arbt6p c Arbutin 6-phosphate [cytosol]

205. atp c+h2o c+lmn2 e→adp c+h c+pi c+lmn2 c
   lmn2 e Laminaribiose [extracellular space] + atp c ATP C10H12N5O13P3 [cytosol] + h2o c H2O H2O [cytosol] => pi c Phosphate [cytosol] + adp c ADP C10H12N5O10P2 [cytosol] + h c H+ [cytosol] + lmn2 c Laminaribiose [cytosol]

206. amdglc e⇌amdglc c
   amdglc e Alpha-Methyl-D-glucoside [extracellular space] <=> amdglc c Alpha-Methyl-D-glucoside [cytosol]

207. glyb_e⇌
   glyb e Glycine betaine [extracellular space] => glyb_e_Glycine betaine_C5H11NO2 [outside]

208. 2mbald c⇌2mbald e
   2mbald c 2 methylbutyraldehyde C5H10O [cytosol] <=> 2mbald e 2 methylbutyraldehyde C5H10O [extracellular space]

209. 2mbald_e⇌
   2mbald e 2 methylbutyraldehyde C5H10O [extracellular space] => 2mbald_e_2 methylbutyraldehyde C5H10O_C5H10O [outside]

210. pep c+acgam w→acgam6p c+pyr c
   pep c Phosphoenolpyruvate [cytosol] + acgam w N-Acetyl-D-glucosamine [wildtype staph aureus] => pyr c Pyruvate [cytosol] + acgam6p c N-Acetyl-D-glucosamine 6-phosphate [cytosol]
   Genes: WP_014621931 and WP_002952035 and WP_002886106

211. sucr_e⇌
   sucr e Sucrose C12H22O11 [extracellular space] => sucr_e_Sucrose C12H22O11_C12H22O11 [outside]

212. pep c+gam e→gam6p c+pyr c
   gam e D-Glucosamine [extracellular space] + pep c Phosphoenolpyruvate [cytosol] => gam6p c D-Glucosamine 6-phosphate [cytosol] + pyr c Pyruvate [cytosol]
   Genes: WP_014621931 and WP_002886106

213. starch1200_e⇌
   starch1200 e Starch n=1200 repeat units (300 repeat units amylose, 900 repeat units amylopectin, corresponds to potatoe starch) [extracellular space] => starch1200_e_Starch n=1200 repeat units (300 repeat units amylose, 900 repeat units amylopectin, corresponds to potatoe starch)_C7200H12002O6001 [outside]

214. h2o e⇌h2o c
   h2o e H2O H2O [extracellular space] <=> h2o c H2O H2O [cytosol]

215. tartr L e⇌tartr L c
   tartr L e L-tartrate [extracellular space] <=> tartr L c L-tartrate [cytosol]

216. raffin_e⇌
   raffin e Raffinose C18H32O16 [extracellular space] => raffin_e_Raffinose C18H32O16_C18H32O16 [outside]

217. atp c+h2o c+malt e→adp c+h c+malt c+pi c, EC 3.6.3.19
   malt e Maltose C12H22O11 [extracellular space] + atp c ATP C10H12N5O13P3 [cytosol] + h2o c H2O H2O [cytosol] => pi c Phosphate [cytosol] + adp c ADP C10H12N5O10P2 [cytosol] + h c H+ [cytosol] + malt c Maltose C12H22O11 [cytosol]
   Genes: WP_014621239

218. atp c+h2o c+zn2 e→adp c+h c+pi c+zn2 c, EC 3.6.3.5
   zn2 e Zinc [extracellular space] + atp c ATP C10H12N5O13P3 [cytosol] + h2o c H2O H2O [cytosol] => pi c Phosphate [cytosol] + adp c ADP C10H12N5O10P2 [cytosol] + h c H+ [cytosol] + zn2 c Zinc [cytosol]
   Genes: WP_004197070 and WP_002947266 and WP_011681232 and WP_014621081 and WP_014621892 and WP_011681238 and WP_155105333 and WP_014608439 and WP_014621405 and WP_014621574 and WP_011681682 and WP_002948618 and WP_014621956 and WP_014621986 and WP_014621773 and WP_014621017 and WP_011681651 and WP_014621187 and WP_041829065 and WP_011681349

219. cell6_e⇌
   cell6 e Cellulose (n=6 repeating units) [extracellular space] => cell6_e_Cellulose (n=6 repeating units)_C36H62O31 [outside]

220. bzal c⇌bzal e
   bzal c Benzaldehyde [cytosol] <=> bzal e Benzaldehyde [extracellular space]

221. fol e→fol c
   fol e Folate [extracellular space] => fol c Folate [cytosol]
   Genes: WP_004197070 and WP_011225969 and WP_002948269 and WP_014621892 and WP_011681238 and WP_014608439 and WP_014621405 and WP_014621608 and WP_002946084 and WP_011681682 and WP_002948618 and WP_011680921 and WP_014608534 and WP_014621986 and WP_014621773 and WP_014621017 and WP_011681651 and WP_014621187 and WP_041829065 and WP_011681046 and WP_011681349 and WP_011681659

222. cell500_e⇌
   cell500 e Celluose (n=500 repeating units, beta-1,4 glc) [extracellular space] => cell500_e_Celluose (n=500 repeating units, beta-1,4 glc)_C3000H5002O2501 [outside]

223. aglaa_e⇌
   aglaa e L-Ala-gamma-D-Glu-L-lys-D-Ala (Extracellular) [extracellular space] => aglaa_e_L-Ala-gamma-D-Glu-L-lys-D-Ala (Extracellular)_C85H143N11O20P2 [outside]

224. atp c+h2o c+inost e→adp c+h c+inost c+pi c
   inost e Myo-Inositol [extracellular space] + atp c ATP C10H12N5O13P3 [cytosol] + h2o c H2O H2O [cytosol] => pi c Phosphate [cytosol] + adp c ADP C10H12N5O10P2 [cytosol] + h c H+ [cytosol] + inost c Myo-Inositol [cytosol]

225. atp c+h2o c+ala L glu L e→adp c+h c+pi c+ala L glu L c
   ala L glu L e Ala L glu L C8H13N2O5 [extracellular space] + atp c ATP C10H12N5O13P3 [cytosol] + h2o c H2O H2O [cytosol] => pi c Phosphate [cytosol] + adp c ADP C10H12N5O10P2 [cytosol] + h c H+ [cytosol] + ala L glu L c Ala L glu L C8H13N2O5 [cytosol]
   Genes: WP_014621138

226. pep c+mnl e→mnl1p c+pyr c
   mnl e D-Mannitol [extracellular space] + pep c Phosphoenolpyruvate [cytosol] => mnl1p c D-Mannitol 1-phosphate [cytosol] + pyr c Pyruvate [cytosol]

227. mnl1p e⇌mnl1p c
   mnl1p e D-Mannitol 1-phosphate [extracellular space] <=> mnl1p c D-Mannitol 1-phosphate [cytosol]

228. urea_e⇌
   urea e Urea CH4N2O [extracellular space] => urea_e_Urea CH4N2O_CH4N2O [outside] Closed in the default model.

229. pep c+fru e→f1p c+pyr c
   fru e D-Fructose [extracellular space] + pep c Phosphoenolpyruvate [cytosol] => f1p c D-Fructose 1-phosphate [cytosol] + pyr c Pyruvate [cytosol]
   Genes: WP_014621443 or (WP_014621931 and WP_002886106 and WP_014621136) or (WP_014621931 and WP_014608321 and WP_002886106) or WP_011681573

230. atp c+h2o c+cell4 e→adp c+h c+pi c+cell4 c
   cell4 e Cellulose (n=4 repeating units) [extracellular space] + atp c ATP C10H12N5O13P3 [cytosol] + h2o c H2O H2O [cytosol] => pi c Phosphate [cytosol] + adp c ADP C10H12N5O10P2 [cytosol] + h c H+ [cytosol] + cell4 c Cellulose (n=4 repeating units) [cytosol]

231. ncam e⇌ncam c
   ncam e Nicotinamide [extracellular space] <=> ncam c Nicotinamide [cytosol]

232. amylose300_e⇌
   amylose300 e Amylose (n=300 repeat units, alpha-1,4-glc) [extracellular space] => amylose300_e_Amylose (n=300 repeat units, alpha-1,4-glc)_C1800H3002O1501 [outside]

233. atp c+h2o c+istfrnA e→adp c+fe2 c+h c+pi c+stfrnA c
   istfrnA e Iron bound extracellular staphyloferrin A [extracellular space] + atp c ATP C10H12N5O13P3 [cytosol] + h2o c H2O H2O [cytosol] => pi c Phosphate [cytosol] + adp c ADP C10H12N5O10P2 [cytosol] + h c H+ [cytosol] + stfrnA c Staphyloferrin A [cytosol] + fe2 c Fe2+ mitochondria [cytosol]

234. atp c+h2o c+stfrnA c→adp c+h c+pi c+stfrnA e
   stfrnA c Staphyloferrin A [cytosol] + atp c ATP C10H12N5O13P3 [cytosol] + h2o c H2O H2O [cytosol] => pi c Phosphate [cytosol] + adp c ADP C10H12N5O10P2 [cytosol] + h c H+ [cytosol] + stfrnA e Staphyloferrin A [extracellular space]

235. stfrnA_e⇌
   stfrnA e Staphyloferrin A [extracellular space] => stfrnA_e_Staphyloferrin A_C17H24N2O14 [outside]

236. atp c+h2o c+glucan4 e→adp c+h c+pi c+glucan4 c
   glucan4 e Beta-1,3/1,4-glucan (Barley, n=4, Glc beta1->3,4 Glc) [extracellular space] + atp c ATP C10H12N5O13P3 [cytosol] + h2o c H2O H2O [cytosol] => pi c Phosphate [cytosol] + adp c ADP C10H12N5O10P2 [cytosol] + h c H+ [cytosol] + glucan4 c Beta-1,3/1,4-glucan (Barley, n=4, Glc beta1->3,4 Glc) [cytosol]

237. pep c+acgala e→pyr c+acgal6p c
   acgala e N Acetyl D galactosamine [extracellular space] + pep c Phosphoenolpyruvate [cytosol] => acgal6p c N Acetyl D galactosamine 6 phosphate C8H16NO9P [cytosol] + pyr c Pyruvate [cytosol]
   Genes: WP_014621931 and WP_002886106

238. atp c+cu2 c+h2o c→adp c+h c+pi c+cu2 e, EC 3.6.3.4
   cu2 c Copper [cytosol] + atp c ATP C10H12N5O13P3 [cytosol] + h2o c H2O H2O [cytosol] => pi c Phosphate [cytosol] + adp c ADP C10H12N5O10P2 [cytosol] + h c H+ [cytosol] + cu2 e Copper [extracellular space]

239. dip d d c⇌
   dip d d c Di-myo-inositol 1,1' phosphate [cytosol] => dip_d_d_c_Di-myo-inositol 1,1' phosphate_C12H22O14P [outside]

240. gly asp L e⇌
   gly asp L e Gly asp L C6H9N2O5 [extracellular space] => gly_asp__L_e_Gly asp L C6H9N2O5_C6H9N2O5 [outside]

241. glyald e⇌glyald c
   glyald e D-Glyceraldehyde [extracellular space] <=> glyald c D-Glyceraldehyde [cytosol]

242. malttr_e⇌
   malttr e Maltotriose C18H32O16 [extracellular space] => malttr_e_Maltotriose C18H32O16_C18H32O16 [outside]

243. galman600_e⇌
   galman600 e Galactomannan (n=600 repeat units mannose, alpha-1,4 man) [extracellular space] => galman600_e_Galactomannan (n=600 repeat units mannose, alpha-1,4 man)_C3600H6002O3001 [outside]

244. nmn_e⇌
   nmn e NMN C11H14N2O8P [extracellular space] => nmn_e_NMN C11H14N2O8P_C11H14N2O8P [outside]

245. chols_e⇌
   chols e Choline sulfate [extracellular space] => chols_e_Choline sulfate_C5H13NO4S [outside]

246. hdca_e⇌
   hdca e Hexadecanoate (n-C16:0) [extracellular space] => hdca_e_Hexadecanoate (n-C16:0)_C16H31O2 [outside] Closed in the default model.

247. atp c+h2o c+xyl D e→adp c+h c+pi c+xyl D c
   xyl D e D-Xylose [extracellular space] + atp c ATP C10H12N5O13P3 [cytosol] + h2o c H2O H2O [cytosol] => pi c Phosphate [cytosol] + adp c ADP C10H12N5O10P2 [cytosol] + h c H+ [cytosol] + xyl D c D-Xylose [cytosol]

248. galman4_e⇌
   galman4 e Galactomannan(n=4 repeat units mannose, alpha-1,4 man) [extracellular space] => galman4_e_Galactomannan(n=4 repeat units mannose, alpha-1,4 man)_C24H42O21 [outside]

249. o2_e⇌
   o2 e O2 O2 [extracellular space] <=> o2_e_O2 O2_O2 [outside]

250. atp c+h2o c+gln L e→adp c+gln L c+h c+pi c, EC 3.6.3.21
   gln L e L-Glutamine [extracellular space] + atp c ATP C10H12N5O13P3 [cytosol] + h2o c H2O H2O [cytosol] => pi c Phosphate [cytosol] + adp c ADP C10H12N5O10P2 [cytosol] + h c H+ [cytosol] + gln L c L-Glutamine [cytosol]
   Genes: WP_004197070 and WP_002947266 and WP_014621892 and WP_014621405 and WP_014621574 and WP_014621133 and WP_002946084 and WP_002948618 and WP_014621986 and WP_014621187 and WP_041829065 and WP_011681046 and WP_002946609 and WP_014608441 and WP_155105333 and WP_014608439 and WP_011680847 and WP_011681682 and WP_011680921 and WP_014621956 and WP_014608534 and WP_014621773 and WP_014621017 and WP_014621538 and WP_011681651 and WP_011681349 and WP_014621386

251. glycogen1500_e⇌
   glycogen1500 e Glycogen (n=1500 repeat units) (glc alpha 1,4/6 glc) [extracellular space] => glycogen1500_e_Glycogen (n=1500 repeat units) (glc alpha 1,4/6 glc)_C9000H15002O7501 [outside]

252. atp c+h2o c+ala leu e→adp c+h c+pi c+ala leu c
   ala leu e Ala-Leu [extracellular space] + atp c ATP C10H12N5O13P3 [cytosol] + h2o c H2O H2O [cytosol] => pi c Phosphate [cytosol] + adp c ADP C10H12N5O10P2 [cytosol] + h c H+ [cytosol] + ala leu c Ala-Leu [cytosol]
   Genes: WP_014621138

253. 2fe1s_c⇌
   2fe1s c [2Fe-1S] desulfurated iron-sulfur cluster [cytosol] <=> 2fe1s_c_[2Fe-1S] desulfurated iron-sulfur cluster_SFe2 [outside]

254. atp c+h2o c+met L ala L e→adp c+h c+pi c+met L ala L c
   met L ala L e Met L ala L C8H16N2O3S [extracellular space] + atp c ATP C10H12N5O13P3 [cytosol] + h2o c H2O H2O [cytosol] => pi c Phosphate [cytosol] + adp c ADP C10H12N5O10P2 [cytosol] + h c H+ [cytosol] + met L ala L c Met L ala L C8H16N2O3S [cytosol]
   Genes: WP_014621138

255. atp c+h2o c+serglugly e→adp c+h c+pi c+serglugly c
   serglugly e Serine-glutamine-glycine tripeptide [extracellular space] + atp c ATP C10H12N5O13P3 [cytosol] + h2o c H2O H2O [cytosol] => pi c Phosphate [cytosol] + adp c ADP C10H12N5O10P2 [cytosol] + h c H+ [cytosol] + serglugly c Serine-glutamine-glycine tripeptide [cytosol]
   Genes: WP_014621138

256. atp c+h2o c+lcts e→adp c+h c+lcts c+pi c
   atp c ATP C10H12N5O13P3 [cytosol] + h2o c H2O H2O [cytosol] + lcts e Lactose C12H22O11 [extracellular space] => lcts c Lactose C12H22O11 [cytosol] + pi c Phosphate [cytosol] + adp c ADP C10H12N5O10P2 [cytosol] + h c H+ [cytosol]

257. pep c+cellb e→pyr c+6pgg c
   cellb e Cellobiose [extracellular space] + pep c Phosphoenolpyruvate [cytosol] => 6pgg c 6-Phospho-beta-D-glucosyl-(1,4)-D-glucose [cytosol] + pyr c Pyruvate [cytosol]
   Genes: WP_014621931 and WP_002886106

258. glcr e⇌glcr c
   glcr e D-Glucarate [extracellular space] <=> glcr c D-Glucarate [cytosol]

259. actn R e⇌actn R c
   actn R e R Acetoin C4H8O2 [extracellular space] <=> actn R c R Acetoin C4H8O2 [cytosol]

260. ppap_e⇌
   ppap e Propanoyl phosphate [extracellular space] => ppap_e_Propanoyl phosphate_C3H5O5P [outside]

261. atp c+h2o c+thm e→adp c+h c+pi c+thm c
   atp c ATP C10H12N5O13P3 [cytosol] + h2o c H2O H2O [cytosol] + thm e Thiamin [extracellular space] => pi c Phosphate [cytosol] + adp c ADP C10H12N5O10P2 [cytosol] + h c H+ [cytosol] + thm c Thiamin [cytosol]
   Genes: WP_014621963 and WP_011681716 and WP_011680939 and WP_014621608 and WP_011681659

262. glucan4_e⇌
   glucan4 e Beta-1,3/1,4-glucan (Barley, n=4, Glc beta1->3,4 Glc) [extracellular space] => glucan4_e_Beta-1,3/1,4-glucan (Barley, n=4, Glc beta1->3,4 Glc)_C24H42O21 [outside]

263. glyc c⇌glyc e
   glyc c Glycerol [cytosol] <=> glyc e Glycerol [extracellular space]
   Genes: WP_002885495

264. atp c+h2o c+ala L asp L e→adp c+h c+pi c+ala L asp L c
   atp c ATP C10H12N5O13P3 [cytosol] + h2o c H2O H2O [cytosol] + ala L asp L e Ala L asp L C7H11N2O5 [extracellular space] => pi c Phosphate [cytosol] + adp c ADP C10H12N5O10P2 [cytosol] + h c H+ [cytosol] + ala L asp L c Ala L asp L C7H11N2O5 [cytosol]
   Genes: WP_014621138

265. 4hba e⇌4hba c
   4hba e 4-Hydroxy-benzyl alcohol [extracellular space] <=> 4hba c 4-Hydroxy-benzyl alcohol [cytosol]

266. 4hba_c⇌
   4hba c 4-Hydroxy-benzyl alcohol [cytosol] => 4hba_c_4-Hydroxy-benzyl alcohol_C7H8O2 [outside]

267. acgal c⇌acgal e
   acgal c N-Acetyl-D-galactosamine [cytosol] <=> acgal e N-Acetyl-D-galactosamine [extracellular space]

268. atp c+h2o c+spmd e→adp c+h c+pi c+spmd c, EC 3.6.3.31
   spmd e Spermidine [extracellular space] + atp c ATP C10H12N5O13P3 [cytosol] + h2o c H2O H2O [cytosol] => pi c Phosphate [cytosol] + adp c ADP C10H12N5O10P2 [cytosol] + h c H+ [cytosol] + spmd c Spermidine [cytosol]
   Genes: WP_011226115 and WP_014622040 and WP_011681650 and WP_011226984 and WP_014621239

269. atp c+h2o c+4ahmmp e→4ahmmp c+adp c+h c+pi c
   4ahmmp e 4-Amino-5-hydroxymethyl-2-methylpyrimidine [extracellular space] + atp c ATP C10H12N5O13P3 [cytosol] + h2o c H2O H2O [cytosol] => pi c Phosphate [cytosol] + 4ahmmp c 4-Amino-5-hydroxymethyl-2-methylpyrimidine [cytosol] + adp c ADP C10H12N5O10P2 [cytosol] + h c H+ [cytosol]
   Genes: WP_014621963 and WP_011681716 and WP_011680939 and WP_014621608 and WP_011681659

270. atp c+h2o c+arab L e→adp c+arab L c+h c+pi c, EC 3.6.3.17
   arab L e L-Arabinose [extracellular space] + atp c ATP C10H12N5O13P3 [cytosol] + h2o c H2O H2O [cytosol] => pi c Phosphate [cytosol] + adp c ADP C10H12N5O10P2 [cytosol] + h c H+ [cytosol] + arab L c L-Arabinose [cytosol]

271. butACP_e⇌
   butACP e Butyryl-ACP (n-C4:0ACP) [extracellular space] => butACP_e_Butyryl-ACP (n-C4:0ACP)_C15H27N2O8PRS [outside]

272. cell4_e⇌
   cell4 e Cellulose (n=4 repeating units) [extracellular space] => cell4_e_Cellulose (n=4 repeating units)_C24H42O21 [outside]

273. pep c+sbt D e→pyr c+sbt6p c
   sbt D e D-Sorbitol [extracellular space] + pep c Phosphoenolpyruvate [cytosol] => pyr c Pyruvate [cytosol] + sbt6p c D-Sorbitol 6-phosphate [cytosol]
   Genes: WP_014621931 and WP_002886106

274. lmn30_e⇌
   lmn30 e Laminarin (n=30 repeat units, beta -1,3 glc) [extracellular space] => lmn30_e_Laminarin (n=30 repeat units, beta -1,3 glc)_C180H302O151 [outside]

275. tym c⇌tym e
   tym c Tyramine [cytosol] <=> tym e Tyramine [extracellular space]

276. atp c+h2o c+xsiderophore e→adp c+fe2 c+h c+pi c+xsiderophore c
   xsiderophore e Xenosiderophore [extracellular space] + atp c ATP C10H12N5O13P3 [cytosol] + h2o c H2O H2O [cytosol] => pi c Phosphate [cytosol] + adp c ADP C10H12N5O10P2 [cytosol] + h c H+ [cytosol] + xsiderophore c Xenosiderophore [cytosol] + fe2 c Fe2+ mitochondria [cytosol]

277. atp c+h2o c+ptrc e→adp c+h c+pi c+ptrc c, EC 3.6.3.31
   ptrc e Putrescine [extracellular space] + atp c ATP C10H12N5O13P3 [cytosol] + h2o c H2O H2O [cytosol] => pi c Phosphate [cytosol] + adp c ADP C10H12N5O10P2 [cytosol] + h c H+ [cytosol] + ptrc c Putrescine [cytosol]
   Genes: WP_011226115 and WP_014622040 and WP_011681650 and WP_011226984 and WP_014621239

278. atp c+h2o c+istfrnB e→adp c+fe2 c+h c+pi c+stfrnB c
   istfrnB e Iron bound extracellular staphyloferrin B [extracellular space] + atp c ATP C10H12N5O13P3 [cytosol] + h2o c H2O H2O [cytosol] => pi c Phosphate [cytosol] + adp c ADP C10H12N5O10P2 [cytosol] + h c H+ [cytosol] + stfrnB c Staphyloferrin B [cytosol] + fe2 c Fe2+ mitochondria [cytosol]

279. atp c+h2o c+xylan4 e→adp c+h c+pi c+xylan4 c
   xylan4 e Xylan (4 backbone units, 1 glcur side chain) [extracellular space] + atp c ATP C10H12N5O13P3 [cytosol] + h2o c H2O H2O [cytosol] => pi c Phosphate [cytosol] + adp c ADP C10H12N5O10P2 [cytosol] + h c H+ [cytosol] + xylan4 c Xylan (4 backbone units, 1 glcur side chain) [cytosol]

280. atp c+h2o c+gly leu e→adp c+pi c+gly leu c
   gly leu e Gly-Leu [extracellular space] + atp c ATP C10H12N5O13P3 [cytosol] + h2o c H2O H2O [cytosol] => pi c Phosphate [cytosol] + adp c ADP C10H12N5O10P2 [cytosol] + gly leu c Gly-Leu [cytosol]
   Genes: WP_014621138

281. galct D e⇌galct D c
   galct D e D-Galactarate [extracellular space] <=> galct D c D-Galactarate [cytosol]

282. atp c+h2o c+fru e→adp c+fru c+h c+pi c
   fru e D-Fructose [extracellular space] + atp c ATP C10H12N5O13P3 [cytosol] + h2o c H2O H2O [cytosol] => pi c Phosphate [cytosol] + adp c ADP C10H12N5O10P2 [cytosol] + fru c D-Fructose [cytosol] + h c H+ [cytosol]

283. apoACP_c⇌
   apoACP c Apoprotein [acyl carrier protein] [cytosol] <=> apoACP_c_Apoprotein [acyl carrier protein]_RHO [outside]

284. 4hba_e⇌
   4hba e 4-Hydroxy-benzyl alcohol [extracellular space] => 4hba_e_4-Hydroxy-benzyl alcohol_C7H8O2 [outside]

285. quin e⇌quin c
   quin e Quinate [extracellular space] <=> quin c Quinate [cytosol]

286. WTA40r c+20.0pg MRSA ala c→WTA40r ala w+20.0pg MRSA c
   WTA40r c (Rbo-P)40-[2-(alphaGlcNac)-Rbo-P]-Gro-P-Gro-P-ManNAc-GlcNAc-PP-undecaprenol [cytosol] + 20 pg MRSA ala c 2-O-D-alanyl-1-O-phosphatidylglycerol [cytosol] => WTA40r ala w [wildtype staph aureus] + 20 pg MRSA c L-1-phosphatidyl-sn-glycerol (MRSA) [cytosol]
   Genes: WP_162465556 and WP_002950226

287. 3g12dgr MRSA w+20.0pg MRSA c→LTA w+20.0dag MRSA c
   3g12dgr MRSA w 1,2-diacyl-3-O-(beta-D-glucopyranosyl-(1->6)-O-beta-D-glucopyranosyl)-sn-glycerol [wildtype staph aureus] + 20 pg MRSA c L-1-phosphatidyl-sn-glycerol (MRSA) [cytosol] => LTA w Lipoteichoic acid; 1,2-diacyl-3-O-[6-O-(sn-glycerol phospho)n-(sn-glycerol phospho)-(beta-D-glucopyranosyl-(1->6)-O-beta-D-glucopyranosyl)]-sn-glycerol [wildtype staph aureus] + 20 dag MRSA c 1,2-diacyl-sn-glycerol 3-phosphate (MRSA) [cytosol]
   Genes: WP_014621059